One subsystem of GCF_964246375.1 (pascalaldo/bigg_models_data), a genome-scale metabolic model of an organism or community that the file does not name: 9 reactions and 11 genes.
The model file names no subsystems; reactions are grouped by the subsystem or pathway that their identifiers have in BiGG, VMH, KEGG or MetaCyc, so a group may be only a fragment of its pathway.

1. 6PHBG_2
   Cellobiose 6 phosphate C12H21O14P + H2O => D-Glucose 6-phosphate + D-Glucose + 2 H+  (cytosol)
   Genes: CLOINNGCF_964246375_00300 or CLOINNGCF_964246375_07985 or CLOINNGCF_964246375_10110 or CLOINNGCF_964246375_14435

2. Beta-fructofuranosidase
   H2O + Alpha,alpha'-Trehalose 6-phosphate <=> D-Fructose + D-Glucose 6-phosphate  (cytosol)
   Genes: CLOINNGCF_964246375_04475

3. Maltose 6  phosphate glucosidase, EC 3.2.1.122
   H2O + Maltose 6'-phosphate <=> D-Glucose 6-phosphate + D-Glucose  (cytosol)
   Genes: CLOINNGCF_964246375_00300 or CLOINNGCF_964246375_04475

4. Beta-glucosidase, EC 3.2.1.21, 3.2.1.74
   Cellobiose + H2O <=> 2 D-Glucose  (cytosol)
   Genes: CLOINNGCF_964246375_04110

5. Beta-glucoside kinase
   ATP + Cellobiose + H2O => ADP + D-Glucose 6-phosphate + D-Glucose + H+  (cytosol)
   Genes: CLOINNGCF_964246375_16610

6. FFSD_2
   H2O + Sucrose 6-phosphate => Beta-D-fructose + D-Glucose 6-phosphate  (cytosol)
   Genes: CLOINNGCF_964246375_05510

7. Alpha glucosidase, EC 3.2.1.20
   H2O + Maltose => 2 D-Glucose  (cytosol)
   Genes: CLOINNGCF_964246375_15910

8. MNXR86162
   Maltose + Phosphate => H2O + Maltose 6'-phosphate  (cytosol)
   Genes: CLOINNGCF_964246375_15915

9. PGMT_2
   Beta D Glucose 1 phosphate => D-Glucose 6-phosphate  (cytosol)
   Genes: CLOINNGCF_964246375_19480

Genes: CLOINNGCF_964246375_00300, CLOINNGCF_964246375_07985, CLOINNGCF_964246375_10110, CLOINNGCF_964246375_14435, CLOINNGCF_964246375_04110, CLOINNGCF_964246375_16610, CLOINNGCF_964246375_04475, CLOINNGCF_964246375_05510, CLOINNGCF_964246375_15910, CLOINNGCF_964246375_15915, CLOINNGCF_964246375_19480

Subsystem: Starch and sucrose metabolism